One subsystem of AGORA 1.03 Vibrio fluvialis 560, a genome-scale metabolic model of Vibrio fluvialis 560: 38 reactions and 25 genes.

1. R07384
   CMP + 2 proton + Plasmenylethanolamine ⇌ 1-Alkenyl-2-acylglycerol + CDP-ethanolamine(1-)  (cytosol)
   Genes: g.244760.CDS.4327

2. Ethanolamine ammonia-lyase, EC 4.3.1.7
   Ethanolamine → acetaldehyde + Ammonium  (cytosol)
   Genes: ((g.244760.CDS.2896)) or ((g.244760.CDS.2294)) or ((g.244760.CDS.198))

3. Ethanolamine phosphorylase
   Ethanolamine + hydrogenphosphate → (2-Aminoethyl)phosphonate + Hydrogen peroxide  (cytosol)
   Genes: g.244760.CDS.2875

4. glucosamine-1-phosphate N-acetyltransferase, EC 2.3.1.157, 2.3.1.4
   Acetyl-CoA + D-Glucosamine 1-phosphate → N-Acetyl-D-glucosamine 1-phosphate + Coenzyme A + proton  (cytosol)
   Genes: (g.244760.CDS.3885) and (g.244760.CDS.3885)

5. glutamine synthetase (uaaAgld), EC 6.3.1.2
   ATP + Ammonium + Undecaprenyl-diphospho-N-acetylmuramoyl-(N-acetylglucosamine)-L-alanyl-D-glutamyl-L-lysyl-D-alanyl-D-alanine → ADP + proton + hydrogenphosphate + Undecaprenyl-diphospho-N-acetylmuramoyl-(N-acetylglucosamine)-L-alanyl-D-glutaminyl-L-lysyl-D-alanyl-D-alanine  (cytosol)
   Genes: g.244760.CDS.4277

6. Hexadecanoyl(palmitoyl)-glycerol-3-phosphate O-acyltransferase
   Glycerol 3-phosphate + fa6coa,Iso-C16:0 CoA Isohexadecanoyl-CoA ⇌ 1-hexadecanoyl-sn-glycerol 3-phosphate + Coenzyme A  (cytosol)
   Genes: ((g.244760.CDS.2595)) or ((g.244760.CDS.450) and (g.244760.CDS.498))

7. phosphoglucosamine mutase, EC 5.4.2.10
   D-Glucosamine 1-phosphate ⇌ D-Glucosamine 6-phosphate  (cytosol)
   Genes: g.244760.CDS.2611

8. Stearoyl-glycerol-3-phosphate O-acyltransferase
   Glycerol 3-phosphate + Stearoyl-CoA (n-C18:0CoA) → 1-octadecanoyl-sn-glycerol 3-phosphate + Coenzyme A  (cytosol)
   Genes: ((g.244760.CDS.2595)) or ((g.244760.CDS.450) and (g.244760.CDS.498))

9. Tetradecanoyl-CoA(myristoyl)-glycerol-3-phosphate O-acyltransferase
   Glycerol 3-phosphate + Tetradecanoyl-CoA (n-C14:0CoA) ⇌ 1-tetradecanoyl-sn-glycerol 3-phosphate + Coenzyme A  (cytosol)
   Genes: ((g.244760.CDS.2595)) or ((g.244760.CDS.498) and (g.244760.CDS.450))

10. DTDP-4-Dehydrorhamnose 3, 5-Epimerase, EC 5.1.3.13
   dTDP-4-dehydro-6-deoxy-alpha-D-glucose(2-) → dTDP-4-dehydro-6-deoxy-L-mannose(2-)  (cytosol)
   Genes: g.244760.CDS.2871

11. myristoyl-lipoteichoic acid synthesis (n=24), linked, N-acetylglucosamine substituted
   Myristoyllipoteichoic acid (n=24), linked, unsubstituted + 24 UDP-N-acetyl-alpha-D-glucosamine(2-) ⇌ 24 proton + Myristoyllipoteichoic acid (n=24), linked, N-acetyl-D-glucosamine + 24 UDP  (cytosol)
   Genes: g.244760.CDS.2918

12. palmitoyl-lipoteichoic acid synthesis (n=24), linked, N-acetylglucosamine substituted
   Palmitoyllipoteichoic acid (n=24), linked, unsubstituted + 24 UDP-N-acetyl-alpha-D-glucosamine(2-) ⇌ 24 proton + Palmitoyllipoteichoic acid (n=24), linked, N-acetyl-D-glucosamine + 24 UDP  (cytosol)
   Genes: g.244760.CDS.2918

13. stearoyl-lipoteichoic acid synthesis (n=24), linked, N-acetylglucosamine substituted
   Stearoyllipoteichoic acid (n=24), linked, unsubstituted + 24 UDP-N-acetyl-alpha-D-glucosamine(2-) ⇌ 24 proton + Stearoyllipoteichoic acid (n=24), linked, N-acetyl-D-glucosamine + 24 UDP  (cytosol)
   Genes: g.244760.CDS.2918

14. anteisopentadecanoyl-lipoteichoic acid synthesis (n=24), linked, N-acetylglucosamine substituted
   Anteisopentadecanoyllipoteichoic acid (n=24), linked, unsubstituted + 24 UDP-N-acetyl-alpha-D-glucosamine(2-) ⇌ Anteisopentadecanoyllipoteichoic acid (n=24), linked, N-acetyl-D-glucosamine + 24 proton + 24 UDP  (cytosol)
   Genes: g.244760.CDS.2918

15. anteisoheptadecanoyl-lipoteichoic acid synthesis (n=24), linked, N-acetylglucosamine substituted
   Anteisoheptadecanoyllipoteichoic acid (n=24), linked, unsubstituted + 24 UDP-N-acetyl-alpha-D-glucosamine(2-) ⇌ Anteisoheptadecanoyllipoteichoic acid (n=24), linked, N-acetyl-D-glucosamine + 24 proton + 24 UDP  (cytosol)
   Genes: g.244760.CDS.2918

16. isotetradecanoyl-lipoteichoic acid synthesis (n=24), linked, N-acetylglucosamine substituted
   Isotetradecanoyllipoteichoic acid (n=24), linked, unsubstituted + 24 UDP-N-acetyl-alpha-D-glucosamine(2-) ⇌ 24 proton + Isotetradecanoyllipoteichoic acid (n=24), linked, N-acetyl-D-glucosamine + 24 UDP  (cytosol)
   Genes: g.244760.CDS.2918

17. isopentadecanoyl-lipoteichoic acid synthesis (n=24), linked, N-acetylglucosamine substituted
   Isopentadecanoyllipoteichoic acid (n=24), linked, unsubstituted + 24 UDP-N-acetyl-alpha-D-glucosamine(2-) ⇌ 24 proton + Isopentadecanoyllipoteichoic acid (n=24), linked, N-acetyl-D-glucosamine + 24 UDP  (cytosol)
   Genes: g.244760.CDS.2918

18. isohexadecanoyl-lipoteichoic acid synthesis (n=24), linked, N-acetylglucosamine substituted
   Isohexadecanoyllipoteichoic acid (n=24), linked, unsubstituted + 24 UDP-N-acetyl-alpha-D-glucosamine(2-) ⇌ 24 proton + Isohexadecanoyllipoteichoic acid (n=24), linked, N-acetyl-D-glucosamine + 24 UDP  (cytosol)
   Genes: g.244760.CDS.2918

19. isoheptadecanoyl-lipoteichoic acid synthesis (n=24), linked, N-acetylglucosamine substituted
   Isoheptadecanoyllipoteichoic acid (n=24), linked, unsubstituted + 24 UDP-N-acetyl-alpha-D-glucosamine(2-) ⇌ 24 proton + Isoheptadecanoyllipoteichoic acid (n=24), linked, N-acetyl-D-glucosamine + 24 UDP  (cytosol)
   Genes: g.244760.CDS.2918

20. Teichoic acid D-alanine substituted export
   Peptidoglycan polymer (n-1 subunits) + Prenol-45n teichoic acid-alanine substituted ⇌ glycerol teichoic acid (n=45), linked, D-ala substituted + Undecaprenyl phosphate  (cytosol)
   Genes: g.244760.CDS.2018

21. UDP-N-acetylglucosamine:undecaprenylphosphate N-acetylglucosamine -1-phosphate transferase
   UDP-N-acetyl-alpha-D-glucosamine(2-) + Undecaprenyl phosphate → UMP + Undecaprenyl diphospho N-acetyl-glucosamine  (cytosol)
   Genes: g.244760.CDS.2918

22. phospho-N-acetylmuramoyl-pentapeptide-transferase (gamma-glutamate), EC 2.7.8.13
   UDP-N-acetylmuramoyl-L-alanyl-gamma-D-glutamyl-L-lysyl-D-alanyl-D-alanine + Undecaprenyl phosphate → Undecaprenyl-diphospho-N-acetylmuramoyl-L-alanyl-gamma-D-glutamyl-L-lysyl-D-alanyl-D-alanine + UMP  (cytosol)
   Genes: g.244760.CDS.4327

23. UDP-N-acetylglucosamine-N-acetylmuramyl-(pentapeptide)pyrophosphoryl-undecaprenol N-acetylglucosamine transferase, EC 2.4.1.227
   Undecaprenyl-diphospho-N-acetylmuramoyl-L-alanyl-gamma-D-glutamyl-L-lysyl-D-alanyl-D-alanine + UDP-N-acetyl-alpha-D-glucosamine(2-) → proton + Undecaprenyl-diphospho-N-acetylmuramoyl-(N-acetylglucosamine)-L-alanyl-gamma-D-glutamyl-L-lysyl-D-alanyl-D-alanine + UDP  (cytosol)
   Genes: g.244760.CDS.4132

24. glutamine synthetase (uaaGgla), EC 6.3.1.2, 6.3.5.-
   ATP + Ammonium + Undecaprenyl-diphospho-N-acetylmuramoyl-(N-acetylglucosamine)-L-alanyl-gamma-D-glutamyl-L-lysyl-D-alanyl-D-alanine → ADP + proton + hydrogenphosphate + Undecaprenyl-diphospho-N-acetylmuramoyl-(N-acetylglucosamine)-L-alanyl-D-isoglutaminyl-L-lysyl-D-alanyl-D-alanine  (cytosol)
   Genes: g.244760.CDS.4277

25. phospho-N-acetylmuramoyl-pentapeptide-transferase (meso-2,6-diaminopimelate), EC 2.7.8.13
   Undecaprenyl phosphate + UDP-N-acetylmuramoyl-L-alanyl-D-glutamyl-meso-2,6-diaminopimeloyl-D-alanyl-D-alanine → Undecaprenyl-diphospho-N-acetylmuramoyl-L-alanyl-D-glutamyl-meso-2,6-diaminopimeloyl-D-alanyl-D-alanine + UMP  (cytosol)
   Genes: g.244760.CDS.4327

26. UDP-N-acetylglucosamine-N-acetylmuramyl-(pentapeptide)pyrophosphoryl-undecaprenol N-acetylglucosamine transferase, EC 2.4.1.227
   UDP-N-acetyl-alpha-D-glucosamine(2-) + Undecaprenyl-diphospho-N-acetylmuramoyl-L-alanyl-D-glutamyl-meso-2,6-diaminopimeloyl-D-alanyl-D-alanine → proton + Undecaprenyl-diphospho-N-acetylmuramoyl-(N-acetylglucosamine)-L-ala-D-glu-meso-2,6-diaminopimeloyl-D-ala-D-ala + UDP  (cytosol)
   Genes: g.244760.CDS.4132

27. glutamine synthetase (uaagmda), EC 6.3.1.2
   ATP + Ammonium + Undecaprenyl-diphospho-N-acetylmuramoyl-(N-acetylglucosamine)-L-ala-D-glu-meso-2,6-diaminopimeloyl-D-ala-D-ala → ADP + proton + hydrogenphosphate + Undecaprenyl-diphospho-N-acetylmuramoyl-(N-acetylglucosamine)-L-alanyl-D-glutaminyl-meso-2,6-diaminopimeloyl-D-alanyl-D-alanine  (cytosol)
   Genes: g.244760.CDS.4277

28. Peptidoglycan subunit synthesis
   Peptidoglycan polymer (n-1 subunits) + proton + Undecaprenyl-diphospho-N-acetylmuramoyl-(N-acetylglucosamine)-L-ala-D-glu-meso-2,6-diaminopimeloyl-D-ala-D-ala → Peptidoglycan polymer (n subunits) + carbon dioxide + Undecaprenyl diphosphate  (cytosol)
   Genes: g.244760.CDS.3141 or g.244760.CDS.3527

29. undecaprenyl-diphosphatase
   Water + Undecaprenyl diphosphate → proton + hydrogenphosphate + Undecaprenyl phosphate  (cytosol)
   Genes: g.244760.CDS.92

30. Teichoic acid glucose substituted export
   Peptidoglycan polymer (n-1 subunits) + Prenol-45n teichoic acid-glucose substituted ⇌ glycerol teichoic acid (n=45), linked, glucose substituted + Undecaprenyl phosphate  (cytosol)
   Genes: g.244760.CDS.2018

31. Teichoic acid unsubstituted export
   Peptidoglycan polymer (n-1 subunits) + Prenol-45n teichoic acid ⇌ glycerol teichoic acid (n=45), linked, unsubstituted + Undecaprenyl phosphate  (cytosol)
   Genes: g.244760.CDS.2018

32. UDP-N-acetylenolpyruvoylglucosamine reductase, EC 1.3.1.98
   proton + Nicotinamide adenine dinucleotide phosphate - reduced + UDP-N-acetyl-3-O-(1-carboxyvinyl)-D-glucosamine → Nicotinamide adenine dinucleotide phosphate + UDP-N-acetylmuramate  (cytosol)
   Genes: g.244760.CDS.309

33. UDP-N-acetylmuramoyl-L-alanine synthetase, EC 6.3.2.8
   L-alanine + ATP + UDP-N-acetylmuramate → ADP + proton + hydrogenphosphate + UDP-N-acetylmuramoyl-L-alanine  (cytosol)
   Genes: g.244760.CDS.4194

34. UDP-N-acetylmuramoyl-L-alanyl-D-glutamate synthetase, EC 6.3.2.9
   ATP + D-Glutamate + UDP-N-acetylmuramoyl-L-alanine → ADP + proton + hydrogenphosphate + UDP-N-acetylmuramoyl-L-alanyl-D-glutamate  (cytosol)
   Genes: g.244760.CDS.3953

35. UDP-N-acetylmuramoyl-L-alanyl-D-glutamyl-meso-2,6-diaminopimelate synthetase, EC 6.3.2.13
   meso-2,6-Diaminoheptanedioate + ATP + UDP-N-acetylmuramoyl-L-alanyl-D-glutamate → ADP + proton + hydrogenphosphate + UDP-N-acetylmuramoyl-L-alanyl-D-gamma-glutamyl-meso-2,6-diaminopimelate  (cytosol)
   Genes: g.244760.CDS.4165

36. UDP-N-acetylmuramoyl-L-alanyl-D-glutamyl-meso-2,6-diaminopimeloyl-D-alanyl-D-alanine synthetase, EC 6.3.2.10
   D-Alanyl-D-alanine + ATP + UDP-N-acetylmuramoyl-L-alanyl-D-gamma-glutamyl-meso-2,6-diaminopimelate → ADP + proton + hydrogenphosphate + UDP-N-acetylmuramoyl-L-alanyl-D-glutamyl-meso-2,6-diaminopimeloyl-D-alanyl-D-alanine  (cytosol)
   Genes: g.244760.CDS.4273

37. Undecaprenyl diphosphate synthase, EC 2.5.1, 2.5.1.31, 2.5.1.
   Farnesyl diphosphate + 8 Isopentenyl diphosphate → 8 Diphosphate + Undecaprenyl diphosphate  (cytosol)
   Genes: g.244760.CDS.3959

38. URFGTT, EC 2.1.1.163, 2.1.1.201
   2-Octaprenyl-6-methoxy-1,4-benzoquinone + S-Adenosyl-L-methionine → 2-Octaprenyl-3-methyl-6-methoxy-1,4-benzoquinone + S-Adenosyl-L-homocysteine + proton  (cytosol)
   Genes: g.244760.CDS.4020

Genes: g.244760.CDS.2918, g.244760.CDS.4327, g.244760.CDS.2896, g.244760.CDS.2294, g.244760.CDS.198, g.244760.CDS.2875, g.244760.CDS.3885, g.244760.CDS.4277, g.244760.CDS.2595, g.244760.CDS.450, g.244760.CDS.498, g.244760.CDS.3141, g.244760.CDS.3527, g.244760.CDS.2611, g.244760.CDS.2871, g.244760.CDS.2018, g.244760.CDS.4165, g.244760.CDS.4132, g.244760.CDS.3953, g.244760.CDS.4194, g.244760.CDS.309, g.244760.CDS.92, g.244760.CDS.3959, g.244760.CDS.4273, g.244760.CDS.4020

Subsystem: Cell wall biosynthesis